Pentose and glucuronate interconversions in Acidilobus saccharovorans (strain DSM 16705 / VKM B-2471 / 345-15)
Subsystem of Path2Models BMID000000141245, a genome-scale metabolic model of Acidilobus saccharovorans (strain DSM 16705 / VKM B-2471 / 345-15). It holds 2 reactions and 1 gene.
The model assigns no subsystems; reactions are grouped by the KEGG pathway of their KEGG reaction, so a group may be only a fragment of its pathway. Arrows are two-way because the pipeline did not curate directions.

1. 2,5-dioxopentanoate:NADP+ 5-oxidoreductase (MNXR5727_i), EC 1.2.1.-, 1.2.1.26, 1.2.1.3
   H2O + NADP(+) + 2,5-dioxopentanoate <-> 2 H(+) + 2-oxoglutarate + NADPH  (intracellular)
   Genes: MetaCyc_GH9G_765_MONOMER

2. R09186 (MNXR18668_i), EC 4.2.1.-
   H2O + 2,5-dioxopentanoate <-> 2-dehydro-3-deoxy-D-arabinonate  (intracellular)